One subsystem of Path2Models BMID000000141969, a genome-scale metabolic model of Neisseria meningitidis serogroup C (strain 053442): 40 reactions and 49 genes.
The model assigns no subsystems; reactions are grouped by the KEGG pathway of their KEGG reaction, so a group may be only a fragment of its pathway. Arrows are two-way because the pipeline did not curate directions.

1. D-fructose-1,6-bisphosphate D-glyceraldehyde-3-phosphate-lyase (glycerone-phosphate-forming), EC 4.1.2.13
   D-fructofuranose 1,6-bisphosphate(4-) <=> D-glyceraldehyde 3-phosphate + glycerone phosphate  (intracellular)
   Genes: NMCC_0352 or MetaCyc_GJ7Z_350_MONOMER

2. D-glyceraldehyde-3-phosphate:NAD+ oxidoreductase (phosphorylating), EC 1.2.1.12, 1.2.1.13, 1.2.1.59
   H(+) + NADH(2-) + 3-phosphonato-D-glyceroyl phosphate(4-) <=> D-glyceraldehyde 3-phosphate + NAD(+) + phosphate  (intracellular)
   Genes: NMCC_1941 or NMCC_2119

3. D-glyceraldehyde-3-phosphate aldose-ketose-isomerase, EC 5.3.1.1
   glycerone phosphate <=> D-glyceraldehyde 3-phosphate  (intracellular)
   Genes: NMCC_0334 or MetaCyc_GJ7Z_332_MONOMER

4. D-glyceraldehyde-3-phosphate:NADP+ oxidoreductase (phosphorylating), EC 1.2.1.13, 1.2.1.59
   H(+) + 3-phosphonato-D-glyceroyl phosphate(4-) + NADPH <=> NADP(+) + D-glyceraldehyde 3-phosphate + phosphate  (intracellular)
   Genes: NMCC_1941 or NMCC_2119 or MetaCyc_GJ7Z_1938_MONOMER or MetaCyc_GJ7Z_2121_MONOMER

5. D-glyceraldehyde 3-phosphate:NADP+ oxidoreductase, EC 1.2.1.9
   H2O + NADP(+) + D-glyceraldehyde 3-phosphate <=> 2 H(+) + 3-phospho-D-glycerate + NADPH  (intracellular)
   Genes: MetaCyc_GJ7Z_1938_MONOMER or MetaCyc_GJ7Z_2121_MONOMER

6. ATP:3-phospho-D-glycerate 1-phosphotransferase, EC 2.7.2.3
   3-phosphonato-D-glyceroyl phosphate(4-) + ADP <=> 3-phospho-D-glycerate + ATP  (intracellular)
   Genes: NMCC_0010 or MetaCyc_GJ7Z_10_MONOMER

7. 2-Phospho-D-glycerate 2,3-phosphomutase, EC 5.4.2.1, 5.4.2.4
   3-phospho-D-glycerate <=> 2-phospho-D-glycerate  (intracellular)
   Genes: MetaCyc_GJ7Z_1507_MONOMER

8. 2-phospho-D-glycerate hydro-lyase (phosphoenolpyruvate-forming), EC 4.2.1.11
   H2O + phosphoenolpyruvate <=> 2-phospho-D-glycerate  (intracellular)
   Genes: NMCC_1198 or MetaCyc_GJ7Z_1196_MONOMER

9. Ethanol:NADP+ oxidoreductase, EC 1.1.1.1, 1.1.1.184, 1.1.1.191, 1.1.1.2, 1.1.1.21, 1.1.1.215, 1.1.1.263, 1.1.1.265, 1.1.1.283, 1.1.1.71, 1.1.1.72, 1.1.1.79, 1.1.1.91
   H(+) + NADPH + acetaldehyde <=> ethanol + NADP(+)  (intracellular)
   Genes: NMCC_0488 or NMCC_1217

10. ethanol:NAD+ oxidoreductase, EC 1.1.1.1, 1.1.1.6, 1.1.1.71, 1.1.1.78
   H(+) + NADH(2-) + acetaldehyde <=> ethanol + NAD(+)  (intracellular)
   Genes: NMCC_0488 or NMCC_1217 or MetaCyc_GJ7Z_486_MONOMER or MetaCyc_GJ7Z_1215_MONOMER

11. ethanol:cytochrome c oxidoreductase, EC 1.1.2.8
   2 H(+) + 2 ferrocytochrome c + acetaldehyde <=> 2 ferricytochrome c + ethanol  (intracellular)
   Genes: NMCC_0488 or NMCC_1217

12. ethanol:cytochrome c oxidoreductase, EC 1.1.2.7
   2 H(+) + 2 a reduced cytochrome cL + acetaldehyde <=> ethanol + 2 Cytochrome cL  (intracellular)
   Genes: NMCC_0488 or NMCC_1217

13. enzyme N6-(dihydrolipoyl)lysine:NAD+ oxidoreductase, EC 1.8.1.4
   H(+) + NADH(2-) + Enzyme N6-(lipoyl)lysine <=> dihydrolipoylprotein + NAD(+)  (intracellular)
   Genes: NMCC_0890 or NMCC_0900 or NMCC_1256 or NMCC_0898 or NMCC_0899 or NMCC_1254 or NMCC_1255

14. acetyl-CoA:enzyme N6-(dihydrolipoyl)lysine S-acetyltransferase, EC 2.3.1.12
   dihydrolipoylprotein + acetyl-CoA(4-) <=> CoA + [Dihydrolipoyllysine-residue acetyltransferase] S-acetyldihydrolipoyllysine  (intracellular)
   Genes: NMCC_1255 or NMCC_0890 or NMCC_0900 or NMCC_1254 or NMCC_1256

15. R03270, EC 1.2.4.1
   H(+) + [Dihydrolipoyllysine-residue acetyltransferase] S-acetyldihydrolipoyllysine + Thiamine diphosphate <=> 2-Hydroxyethyl-ThPP + Enzyme N6-(lipoyl)lysine  (intracellular)
   Genes: NMCC_1254 or NMCC_0890 or NMCC_0900 or NMCC_1255 or NMCC_1256

16. pyruvate:thiamin diphosphate acetaldehydetransferase (decarboxylating), EC 1.2.4.1, 2.2.1.6, 4.1.1.1
   H(+) + H(+) + pyruvate + Thiamine diphosphate <=> CO(2) + 2-Hydroxyethyl-ThPP  (intracellular)
   Genes: NMCC_1254 or NMCC_1479 or NMCC_1480 or NMCC_0890 or NMCC_0900 or NMCC_1255 or NMCC_1256 or MetaCyc_GJ7Z_1252_MONOMER

17. pyruvate:ferredoxin 2-oxidoreductase (CoA-acetylating), EC 1.2.7.-, 1.2.7.1
   H(+) + CO(2) + reduced ferredoxin + acetyl-CoA(4-) <=> CoA + oxidized ferredoxin + pyruvate  (intracellular)
   Genes: NMCC_0890 or NMCC_0900 or NMCC_1254 or NMCC_1255 or NMCC_1256

18. ATP:pyruvate 2-O-phosphotransferase, EC 2.7.1.40
   pyruvate + ATP <=> H(+) + ADP + phosphoenolpyruvate  (intracellular)
   Genes: NMCC_0098 or NMCC_1220 or NMCC_0566 or MetaCyc_GJ7Z_97_MONOMER

19. ATP:oxaloacetate carboxy-lyase (transphosphorylating;phosphoenolpyruvate-forming), EC 4.1.1.49
   CO(2) + ADP + phosphoenolpyruvate <=> ATP + oxaloacetate  (intracellular)
   Genes: NMCC_0124 or MetaCyc_GJ7Z_124_MONOMER

20. GTP:oxaloacetate carboxy-lyase (adding GTP;phosphoenolpyruvate-forming), EC 4.1.1.32
   H(+) + oxaloacetate + GTP <=> CO(2) + GDP(2-) + phosphoenolpyruvate  (intracellular)
   Genes: NMCC_0124 or MetaCyc_GJ7Z_124_MONOMER

21. ITP:oxaloacetate carboxy-lyase (adding ITP; phosphoenolpyruvate-forming), EC 4.1.1.32, 4.1.1.49
   H(+) + CO(2) + phosphoenolpyruvate + IDP <=> ITP(3-) + oxaloacetate  (intracellular)
   Genes: NMCC_0124

22. (S)-Lactate:NAD+ oxidoreductase, EC 1.1.1.27
   H(+) + NADH(2-) + pyruvate <=> (S)-lactate + NAD(+)  (intracellular)
   Genes: NMCC_1290 or MetaCyc_GJ7Z_1288_MONOMER

23. Acetaldehyde:NAD+ oxidoreductase, EC 1.17.1.4, 1.2.1.18, 1.2.1.19, 1.2.1.21, 1.2.1.22, 1.2.1.24, 1.2.1.28, 1.2.1.3, 1.2.1.31, 1.2.1.32, 1.2.1.36, 1.2.1.39, 1.2.1.41, 1.2.1.46, 1.2.1.47, 1.2.1.48, 1.2.1.5, 1.2.1.69, 1.2.1.8, 1.5.1.12
   H2O + acetaldehyde + NAD(+) <=> 2 H(+) + NADH(2-) + acetate  (intracellular)
   Genes: MetaCyc_GJ7Z_243_MONOMER or MetaCyc_GJ7Z_1262_MONOMER

24. Acetate:CoA ligase (AMP-forming), EC 6.2.1.1
   diphosphate(3-) + AMP + acetyl-CoA(4-) <=> CoA + acetate + ATP  (intracellular)
   Genes: MetaCyc_GJ7Z_1455_MONOMER

25. D-Fructose-1,6-bisphosphate 1-phosphohydrolase, EC 3.1.3.11
   H2O + D-fructofuranose 1,6-bisphosphate(4-) <=> beta-D-fructofuranose 6-phosphate(2-) + phosphate  (intracellular)
   Genes: NMCC_0976 or MetaCyc_GJ7Z_974_MONOMER

26. alpha-D-Glucose 6-phosphate ketol-isomerase, EC 5.3.1.9
   beta-D-fructofuranose 6-phosphate(2-) <=> alpha-D-glucose 6-phosphate(2-)  (intracellular)
   Genes: NMCC_1303 or NMCC_1809 or MetaCyc_GJ7Z_1301_MONOMER or MetaCyc_GJ7Z_1806_MONOMER

27. alpha-D-Glucose 1-phosphate 1,6-phosphomutase, EC 5.4.2.10, 5.4.2.2, 5.4.2.5, 5.4.2.6, 5.4.2.8
   alpha-D-glucose 6-phosphate(2-) <=> alpha-D-glucose 1-phosphate(2-)  (intracellular)
   Genes: NMCC_0756 or MetaCyc_GJ7Z_754_MONOMER

28. alpha-D-Glucose 6-phosphate ketol-isomerase, EC 5.1.3.15, 5.3.1.9
   alpha-D-glucose 6-phosphate(2-) <=> beta-D-glucose 6-phosphate(2-)  (intracellular)
   Genes: NMCC_1303 or NMCC_1809

29. D-glucose-6-phosphate aldose-ketose-isomerase, EC 5.3.1.9
   beta-D-fructofuranose 6-phosphate(2-) <=> beta-D-glucose 6-phosphate(2-)  (intracellular)
   Genes: NMCC_1303 or NMCC_1809 or MetaCyc_GJ7Z_1301_MONOMER or MetaCyc_GJ7Z_1806_MONOMER

30. ATP:beta-D-glucose 6-phosphotransferase, EC 2.7.1.1, 2.7.1.2
   H(+) + beta-D-glucose 6-phosphate(2-) + ADP <=> beta-D-glucose + ATP  (intracellular)
   Genes: NMCC_1305 or MetaCyc_GJ7Z_1303_MONOMER

31. D-glucose 1-epimerase, EC 5.1.3.3
   beta-D-glucose <=> alpha-D-glucose  (intracellular)
   Genes: NMCC_1754

32. ATP:alpha-D-glucose 6-phosphotransferase, EC 2.7.1.1, 2.7.1.2
   H(+) + alpha-D-glucose 6-phosphate(2-) + ADP <=> ATP + alpha-D-glucose  (intracellular)
   Genes: NMCC_1305

33. alpha-D-Glucose 6-phosphate phosphohydrolase, EC 3.1.3.9
   H2O + alpha-D-glucose 6-phosphate(2-) <=> phosphate + alpha-D-glucose  (intracellular)
   Genes: NMCC_1305

34. Polyphosphate:D-glucose 6-phosphotransferase, EC 2.7.1.63
   an oligophosphate + alpha-D-glucose <=> an oligophosphate + alpha-D-glucose 6-phosphate(2-)  (intracellular)
   Genes: NMCC_1305

35. Polyphosphate:D-glucose 6-phosphotransferase, EC 2.7.1.63
   beta-D-glucose + an oligophosphate <=> an oligophosphate + beta-D-glucose 6-phosphate(2-)  (intracellular)
   Genes: NMCC_1305

36. ADP:D-glucose 6-phosphotransferase, EC 2.7.1.147
   H(+) + AMP + beta-D-glucose 6-phosphate(2-) <=> beta-D-glucose + ADP  (intracellular)
   Genes: NMCC_1305

37. ADP:D-glucose 6-phosphotransferase, EC 2.7.1.147
   H(+) + AMP + alpha-D-glucose 6-phosphate(2-) <=> ADP + alpha-D-glucose  (intracellular)
   Genes: NMCC_1305

38. ATP:D-fructose-6-phosphate 1-phosphotransferase, EC 2.7.1.11
   H(+) + D-fructofuranose 1,6-bisphosphate(4-) + ADP <=> ATP + beta-D-fructofuranose 6-phosphate(2-)  (intracellular)
   Genes: NMCC_0976

39. ADP:D-fructose-6-phosphate 1-phosphotransferase, EC 2.7.1.146
   H(+) + AMP + D-fructofuranose 1,6-bisphosphate(4-) <=> ADP + beta-D-fructofuranose 6-phosphate(2-)  (intracellular)
   Genes: NMCC_0976

40. 3-phospho-D-glycerate 1,2-phosphomutase, EC 5.4.2.1, 5.4.2.4
   H(+) + 2,3-bisphosphonato-D-glycerate(5-) <=> 3-phosphonato-D-glyceroyl phosphate(4-)  (intracellular)
   Genes: MetaCyc_GJ7Z_1507_MONOMER

Subsystem: Glycolysis / Gluconeogenesis